Pathway: Glycerolipid metabolism - Coxiella endosymbiont of Amblyomma sculptum
KEGG pathway cend00561
Organism: Coxiella endosymbiont of Amblyomma sculptum (Prokaryotes > Bacteria > other Gammaproteobacteria > Coxiella)
The steps and any description are KEGG's general ones. This genome's genes are matched to them by orthology.
Class: Metabolism > Lipid metabolism

## Reactions
* Acyl phosphate + sn-Glycerol 3-phosphate => 1-Acyl-sn-glycerol 3-phosphate. Acyl phosphate + sn-Glycerol 3-phosphate <=> 1-Acyl-sn-glycerol 3-phosphate + Orthophosphate (R12241, EC 2.3.1.275). Catalysed by acyl phosphate:glycerol-3-phosphate acyltransferase: plsY (EGQ50_02680).
* Acyl-[acyl-carrier protein] => Acyl phosphate. Acyl-[acyl-carrier protein] + Orthophosphate <=> Acyl phosphate + Acyl-carrier protein (R12240, EC 2.3.1.274). Catalysed by phosphate acyltransferase: plsX (EGQ50_02905).
